One subsystem of Generic genome-scale metabolic model of Homo sapiens (vttresearch/Comp2GPR), a genome-scale metabolic model of Homo sapiens: 8 reactions and 4 genes.
The model file names no subsystems; reactions are grouped by the subsystem or pathway that their identifiers have in BiGG, VMH, KEGG or MetaCyc, so a group may be only a fragment of its pathway.

- GTP + H2O → formamidopyrimidine nucleoside triphosphate in the cytosol. GTP 8,9-hydrolase (EC 3.5.4.16), encoded by GCH1. PMID 10727395. KEGG R00428; MetaNetX MNXR189537.
- GTP + H2O → formamidopyrimidine nucleoside triphosphate in the nucleus. GTP 8,9-hydrolase (EC 3.5.4.16), encoded by GCH1. PMID 10727395. KEGG R00428; MetaNetX MNXR189537.
- 2,5-diamino-6-(5-triphosphoryl-3,4-trihydroxy-2-oxopentyl)-amino-4-oxopyrimidine ⇌ 6-[(1S,2R)-1,2-dihydroxy-3-triphosphooxypropyl]-7,8-dihydropterin + H2O in the cytosol. GTP cyclohydrolase (EC 3.5.4.16), encoded by GCH1. PMID 10727395. KEGG R04639; MetaNetX MNXR195612.
- 2,5-diamino-6-(5-triphosphoryl-3,4-trihydroxy-2-oxopentyl)-amino-4-oxopyrimidine ⇌ 6-[(1S,2R)-1,2-dihydroxy-3-triphosphooxypropyl]-7,8-dihydropterin + H2O in the nucleus. GTP cyclohydrolase (EC 3.5.4.16), encoded by GCH1. PMID 10727395. KEGG R04639; MetaNetX MNXR195612.
- 2,5-diamino-6-(5-triphosphoryl-3,4-trihydroxy-2-oxopentyl)-amino-4-oxopyrimidine ⇌ 2,5-diaminopyrimidine nucleoside triphosphate in the cytosol. 2,5-diaminopyrimidine nucleoside triphosphate mutase (EC 3.5.4.16), encoded by GCH1. PMID 10727395. KEGG R05048; MetaNetX MNXR189060.
- 2,5-diamino-6-(5-triphosphoryl-3,4-trihydroxy-2-oxopentyl)-amino-4-oxopyrimidine ⇌ 2,5-diaminopyrimidine nucleoside triphosphate in the nucleus. 2,5-diaminopyrimidine nucleoside triphosphate mutase (EC 3.5.4.16), encoded by GCH1. PMID 10727395. KEGG R05048; MetaNetX MNXR189060.
- O2 + tetrahydrobiopterin + tryptophan → 5-hydroxy-L-tryptophan + dihydrobiopterin + H2O in the cytosol. L-Tryptophan, Tetrahydrobiopterin:Oxygen Oxidoreductase (5-Hydroxylating) (EC 1.14.16.4), encoded by TPH1 or TPH2. MetaNetX MNXR163342.
- dihydrobiopterin + H+ + NADPH ⇌ NADP+ + tetrahydrobiopterin in the cytosol. 5,6,7,8-tetrahydrobiopterin:NADP+ oxidoreductase (EC 1.5.1.34), encoded by QDPR. PMID 7317032. Rhea 32247; KEGG R01794; MetaNetX MNXR189539.

Genes: TPH1, TPH2, GCH1, QDPR

Subsystem: TETRAHYDROBIOPTERIN METABOLISM